One subsystem of Shewanella_sp_NWS_MAG_00001_testmultiplegenomes (TheMEMOLab/SalmonMicrobialGenomeAtlas_SMGA), a genome-scale metabolic model of an organism or community that the file does not name: 7 reactions and 10 genes.

- L-3-Cyanoalanine + L-glutamate + proton ⇌ gamma-Glutamyl-beta-cyanoalanine + Water in the cytosol. (5-Glutamyl)-peptide:amino-acid 5-glutamyltransferase, encoded by Shewanella_sp._NWS_MAG_00001__testmultiplegenomes.RAST.CDS.788.
- L-3-Cyanoalanine + L-glutamate + 2 proton → gamma-Glutamyl-3-aminopropiononitrile + Carbon dioxide + Water in the cytosol. (5-Glutamyl)-peptide:amino-acid 5-glutamyltransferase, encoded by Shewanella_sp._NWS_MAG_00001__testmultiplegenomes.RAST.CDS.788.
- L-cysteinylglycine + Water → L-cysteine + Glycine in the cytosol. Alanyl Aminopeptidase (Cys-Gly) (EC 3.4.11.1, 3.4.11.2, 3.4.11.23), encoded by Shewanella_sp._NWS_MAG_00001__testmultiplegenomes.RAST.CDS.683 or (Shewanella_sp._NWS_MAG_00001__testmultiplegenomes.RAST.CDS.2720 or Shewanella_sp._NWS_MAG_00001__testmultiplegenomes.RAST.CDS.330) or Shewanella_sp._NWS_MAG_00001__testmultiplegenomes.RAST.CDS.2188 or (Shewanella_sp._NWS_MAG_00001__testmultiplegenomes.RAST.CDS.3407 or Shewanella_sp._NWS_MAG_00001__testmultiplegenomes.RAST.CDS.3333).
- ATP + L-cysteine + L-glutamate → ADP + gamma-L-Glutamyl-L-cysteine + proton + hydrogenphosphate in the cytosol. Gamma-Glutamylcysteine Synthetase (EC 6.3.2.2), encoded by Shewanella_sp._NWS_MAG_00001__testmultiplegenomes.RAST.CDS.905.
- ATP + gamma-L-Glutamyl-L-cysteine + Glycine → ADP + Reduced glutathione + proton + hydrogenphosphate in the cytosol. Glutathione Synthetase (EC 6.3.2.3), encoded by Shewanella_sp._NWS_MAG_00001__testmultiplegenomes.RAST.CDS.3089.
- 2 Reduced glutathione + Hydrogen peroxide → Oxidized glutathione + 2 Water in the cytosol. Glutathione Peroxidase, encoded by Shewanella_sp._NWS_MAG_00001__testmultiplegenomes.RAST.CDS.1100.
- L-cysteinylglycine + L-glutamate → Reduced glutathione + Water in the cytosol. Gamma-glutamyltransferase, encoded by Shewanella_sp._NWS_MAG_00001__testmultiplegenomes.RAST.CDS.788.

Subsystem: Glutathione metabolism